Biosynthesis of nucleotide sugars - Escherichia coli O78:H11:K80 H10407 (ETEC)
KEGG pathway elh01250
Organism: Escherichia coli O78:H11:K80 H10407 (ETEC) (Prokaryotes > Bacteria > Enterobacteria > Escherichia)
Genes are placed on KEGG's reference pathway by orthology. The organism may not use every step.
Class: Pathway map

[UDP-MurNAc biosynthesis, Fru-6P => UDP-MurNAc (module M00995, complete in this genome)]
Step 1: D-Fructose 6-phosphate => D-Glucosamine 6-phosphate. L-Glutamine + D-Fructose 6-phosphate <=> L-Glutamate + D-Glucosamine 6-phosphate (R00768, EC 2.6.1.16). Catalysed by glutamine---fructose-6-phosphate transaminase (isomerizing): ETEC_4020.
Step 2: D-Glucosamine 6-phosphate => alpha-D-Glucosamine 1-phosphate. alpha-D-Glucosamine 1-phosphate <=> D-Glucosamine 6-phosphate (R02060, EC 5.4.2.10). Catalysed by phosphoglucosamine mutase: ETEC_3441.
Step 3: alpha-D-Glucosamine 1-phosphate => N-Acetyl-alpha-D-glucosamine 1-phosphate. Acetyl-CoA + alpha-D-Glucosamine 1-phosphate <=> CoA + N-Acetyl-alpha-D-glucosamine 1-phosphate (R05332, EC 2.3.1.157). Catalysed by bifunctional UDP-N-acetylglucosamine pyrophosphorylase / glucosamine-1-phosphate N-acetyltransferase: ETEC_4021.
Step 4: N-Acetyl-alpha-D-glucosamine 1-phosphate => UDP-N-acetyl-alpha-D-glucosamine. UTP + N-Acetyl-alpha-D-glucosamine 1-phosphate <=> Diphosphate + UDP-N-acetyl-alpha-D-glucosamine (R00416, EC 2.7.7.23). Catalysed by bifunctional UDP-N-acetylglucosamine pyrophosphorylase / glucosamine-1-phosphate N-acetyltransferase: ETEC_4021.
Step 5: UDP-N-acetyl-alpha-D-glucosamine => UDP-N-acetyl-3-(1-carboxyvinyl)-D-glucosamine. Phosphoenolpyruvate + UDP-N-acetyl-alpha-D-glucosamine <=> UDP-N-acetyl-3-(1-carboxyvinyl)-D-glucosamine + Orthophosphate (R00660, EC 2.5.1.7). Catalysed by UDP-N-acetylglucosamine 1-carboxyvinyltransferase: ETEC_3454.
Step 6: UDP-N-acetyl-3-(1-carboxyvinyl)-D-glucosamine => UDP-N-acetylmuramate. UDP-N-acetylmuramate + NAD+ <=> UDP-N-acetyl-3-(1-carboxyvinyl)-D-glucosamine + NADH + H+ (R03191, EC 1.3.1.98). Catalysed by UDP-N-acetylmuramate dehydrogenase: ETEC_4236. Alternatively: UDP-N-acetylmuramate + NADP+ <=> UDP-N-acetyl-3-(1-carboxyvinyl)-D-glucosamine + NADPH + H+ (R03192, EC 1.3.1.98). Catalysed by UDP-N-acetylmuramate dehydrogenase: ETEC_4236.

[ADP-LDmanHep biosynthesis, sedoheptulose-7P => ADP-LDmanHep (module M00064, complete in this genome)]
Step 1: Sedoheptulose 7-phosphate <=> D-glycero-beta-D-manno-Heptose 7-phosphate (R05645, EC 5.3.1.28). Catalysed by D-sedoheptulose 7-phosphate isomerase: ETEC_0247.
Step 2: D-glycero-beta-D-manno-Heptose 7-phosphate => D-glycero-beta-D-manno-Heptose 1,7-bisphosphate. ATP + D-glycero-beta-D-manno-Heptose 7-phosphate <=> ADP + D-glycero-beta-D-manno-Heptose 1,7-bisphosphate (R05646, EC 2.7.1.167). Catalysed by D-beta-D-heptose 7-phosphate kinase / D-beta-D-heptose 1-phosphate adenosyltransferase: ETEC_3323.
Step 3: D-glycero-beta-D-manno-Heptose 1,7-bisphosphate => D-glycero-beta-D-manno-Heptose 1-phosphate. D-glycero-beta-D-manno-Heptose 1,7-bisphosphate + H2O <=> D-glycero-beta-D-manno-Heptose 1-phosphate + Orthophosphate (R05647, EC 3.1.3.82). Catalysed by D-glycero-D-manno-heptose 1,7-bisphosphate phosphatase: ETEC_0196.
Step 4: D-glycero-beta-D-manno-Heptose 1-phosphate => ADP-D-glycero-beta-D-manno-heptose. ATP + D-glycero-beta-D-manno-Heptose 1-phosphate <=> Diphosphate + ADP-D-glycero-beta-D-manno-heptose (R05644, EC 2.7.7.70). Catalysed by D-beta-D-heptose 7-phosphate kinase / D-beta-D-heptose 1-phosphate adenosyltransferase: ETEC_3323.
Step 5: ADP-D-glycero-beta-D-manno-heptose <=> ADP-L-glycero-beta-D-manno-heptose (R05176, EC 5.1.3.20). Catalysed by ADP-L-glycero-D-manno-heptose 6-epimerase: ETEC_3862.

[CMP-KDO biosynthesis, ribulose-5P => CMP-KDO (module M00063, complete in this genome)]
Step 1: D-Ribulose 5-phosphate => D-Arabinose 5-phosphate. D-Arabinose 5-phosphate <=> D-Ribulose 5-phosphate (R01530, EC 5.3.1.13). Catalysed by arabinose-5-phosphate isomerase: ETEC_3462.
Step 2: D-Arabinose 5-phosphate => 3-Deoxy-D-manno-octulosonate 8-phosphate. 3-Deoxy-D-manno-octulosonate 8-phosphate + Orthophosphate <=> Phosphoenolpyruvate + D-Arabinose 5-phosphate + H2O (R03254, EC 2.5.1.55). Catalysed by 2-dehydro-3-deoxyphosphooctonate aldolase (KDO 8-P synthase): ETEC_1319.
Step 3: 3-Deoxy-D-manno-octulosonate 8-phosphate => 3-Deoxy-D-manno-octulosonate. 3-Deoxy-D-manno-octulosonate 8-phosphate + H2O <=> 3-Deoxy-D-manno-octulosonate + Orthophosphate (R03350, EC 3.1.3.45). Catalysed by 3-deoxy-D-manno-octulosonate 8-phosphate phosphatase (KDO 8-P phosphatase): ETEC_3463.
Step 4: 3-Deoxy-D-manno-octulosonate => CMP-3-deoxy-D-manno-octulosonate. CTP + 3-Deoxy-D-manno-octulosonate <=> Diphosphate + CMP-3-deoxy-D-manno-octulosonate (R03351, EC 2.7.7.38). Catalysed by 3-deoxy-manno-octulosonate cytidylyltransferase (CMP-KDO synthetase): ETEC_0986.

[Und-P-alpha-L-Ara4N biosynthesis, UDP-Glc => UDP-L-Ara4FN => Und-P-alpha-L-Ara4N (module M00761, complete in this genome)]
Step 1: UDP-glucose => UDP-glucuronate. UDP-glucose + H2O + 2 NAD+ <=> UDP-glucuronate + 2 NADH + 2 H+ (R00286, EC 1.1.1.22). Catalysed by UDPglucose 6-dehydrogenase: ETEC_2172.
Step 2: UDP-glucuronate => UDP-L-Ara4O. UDP-glucuronate + NAD+ <=> UDP-L-Ara4O + CO2 + NADH + H+ (R07658, EC 1.1.1.305). Catalysed by UDP-4-amino-4-deoxy-L-arabinose formyltransferase / UDP-glucuronic acid dehydrogenase (UDP-4-keto-hexauronic acid decarboxylating): ETEC_2389.
Step 3: UDP-L-Ara4O => UDP-L-Ara4N. UDP-L-Ara4O + L-Glutamate <=> UDP-L-Ara4N + 2-Oxoglutarate (R07659, EC 2.6.1.87). Catalysed by UDP-4-amino-4-deoxy-L-arabinose-oxoglutarate aminotransferase: ETEC_2387.
Step 4: UDP-L-Ara4N => UDP-L-Ara4FN. 10-Formyltetrahydrofolate + UDP-L-Ara4N <=> Tetrahydrofolate + UDP-L-Ara4FN (R07660, EC 2.1.2.13). Catalysed by UDP-4-amino-4-deoxy-L-arabinose formyltransferase / UDP-glucuronic acid dehydrogenase (UDP-4-keto-hexauronic acid decarboxylating): ETEC_2389.
Step 5: UDP-L-Ara4FN => Undecaprenyl phosphate alpha-L-Ara4FN. UDP-L-Ara4FN + di-trans,poly-cis-Undecaprenyl phosphate <=> Undecaprenyl phosphate alpha-L-Ara4FN + UDP (R07661, EC 2.4.2.53). Catalysed by undecaprenyl-phosphate 4-deoxy-4-formamido-L-arabinose transferase: ETEC_2388.
Step 6: Undecaprenyl phosphate alpha-L-Ara4FN => Undecaprenyl phosphate alpha-L-Ara4N. Undecaprenyl phosphate alpha-L-Ara4FN + H2O <=> Undecaprenyl phosphate alpha-L-Ara4N + Formate (R07662, EC 3.5.1.-). Catalysed by undecaprenyl phosphate-alpha-L-ara4FN deformylase: ETEC_2390.

[dTDP-D-Fuc4NAc biosynthesis, Glc-1P => dTDP-D-Fuc4NAc (module M01025, complete in this genome)]
Step 1: D-Glucose 1-phosphate => dTDP-glucose. dTTP + D-Glucose 1-phosphate <=> Diphosphate + dTDP-glucose (R02328, EC 2.7.7.24). Catalysed by glucose-1-phosphate thymidylyltransferase: ETEC_4071.
Step 2: dTDP-glucose => dTDP-4-oxo-6-deoxy-D-glucose. dTDP-glucose <=> dTDP-4-oxo-6-deoxy-D-glucose + H2O (R06513, EC 4.2.1.46). Catalysed by dTDP-glucose 4,6-dehydratase: ETEC_4070.
Step 3: dTDP-4-oxo-6-deoxy-D-glucose => dTDP-4-amino-4,6-dideoxy-D-galactose. dTDP-4-amino-4,6-dideoxy-D-galactose + 2-Oxoglutarate <=> dTDP-4-oxo-6-deoxy-D-glucose + L-Glutamate (R04438, EC 2.6.1.59). Catalysed by dTDP-4-amino-4,6-dideoxygalactose transaminase: ETEC_4073.
Step 4: dTDP-4-amino-4,6-dideoxy-D-galactose => dTDP-4-acetamido-4,6-dideoxy-alpha-D-galactose. Acetyl-CoA + dTDP-4-amino-4,6-dideoxy-D-galactose <=> CoA + dTDP-4-acetamido-4,6-dideoxy-alpha-D-galactose (R10142, EC 2.3.1.210). Catalysed by dTDP-4-amino-4,6-dideoxy-D-galactose acyltransferase: ETEC_4072.

[UDP-Glc biosynthesis, Glc => UDP-Glc (module M00549, complete in this genome)]
Step 1: alpha-D-Glucose => alpha-D-Glucose 6-phosphate. ATP + alpha-D-Glucose <=> ADP + alpha-D-Glucose 6-phosphate (R01786, EC 2.7.1.2). Catalysed by glucokinase: ETEC_2507.
Step 2: alpha-D-Glucose 6-phosphate => D-Glucose 1-phosphate. D-Glucose 1-phosphate <=> alpha-D-Glucose 6-phosphate (R00959, EC 5.4.2.2). Catalysed by phosphoglucomutase: ETEC_0705.
Step 3: D-Glucose 1-phosphate => UDP-glucose. UTP + D-Glucose 1-phosphate <=> Diphosphate + UDP-glucose (R00289, EC 2.7.7.9). Catalysed by UTP--glucose-1-phosphate uridylyltransferase: ETEC_1340, ETEC_2185.

[GDP-Man biosynthesis, Fru-6P => GDP-Man (module M01000, complete in this genome)]
Step 1: D-Fructose 6-phosphate <=> D-Mannose 6-phosphate. D-Mannose 6-phosphate <=> D-Fructose 6-phosphate (R00772, EC 5.3.1.8). Catalysed by mannose-6-phosphate isomerase: ETEC_1647.
Step 2: D-Mannose 6-phosphate <=> D-Mannose 1-phosphate (R01818, EC 5.4.2.8). Catalysed by phosphomannomutase: ETEC_2181, ETEC_2191.
Step 3: D-Mannose 1-phosphate => GDP-mannose. GTP + D-Mannose 1-phosphate <=> Diphosphate + GDP-mannose (R00885, EC 2.7.7.13). Catalysed by mannose-1-phosphate guanylyltransferase: ETEC_2182, ETEC_2192.

[UDP-Gal biosynthesis, Gal => UDP-Gal (module M00554, complete in this genome)]
Step 1: alpha-D-Galactose => alpha-D-Galactose 1-phosphate. ATP + alpha-D-Galactose <=> ADP + alpha-D-Galactose 1-phosphate (R01092, EC 2.7.1.6). Catalysed by galactokinase: ETEC_0761.
Step 2: alpha-D-Galactose 1-phosphate => UDP-alpha-D-galactose. UDP-glucose + alpha-D-Galactose 1-phosphate <=> D-Glucose 1-phosphate + UDP-alpha-D-galactose (R00955, EC 2.7.7.12). Catalysed by UDPglucose--hexose-1-phosphate uridylyltransferase: ETEC_0762.

[GDP-L-Fuc biosynthesis, GDP-Man => GDP-L-Fuc (module M01016, complete in this genome)]
Step 1: GDP-mannose => GDP-4-dehydro-6-deoxy-D-mannose. GDP-mannose <=> GDP-4-dehydro-6-deoxy-D-mannose + H2O (R00888, EC 4.2.1.47). Catalysed by GDPmannose 4,6-dehydratase: ETEC_2196.
Step 2: GDP-4-dehydro-6-deoxy-D-mannose => GDP-L-fucose. GDP-L-fucose + NADP+ <=> GDP-4-dehydro-6-deoxy-D-mannose + NADPH + H+ (R05692, EC 1.1.1.271). Catalysed by GDP-L-fucose synthase: ETEC_2195.

[UDP-ManNAcA biosynthesis, UDP-GlcNAc => UDP-ManNAcA (module M01014, complete in this genome)]
Step 1: UDP-N-acetyl-alpha-D-glucosamine <=> UDP-N-acetyl-D-mannosamine (R00420, EC 5.1.3.14). Catalysed by UDP-N-acetylglucosamine 2-epimerase (non-hydrolysing): ETEC_4068.
Step 2: UDP-N-acetyl-D-mannosamine => UDP-N-acetyl-D-mannosaminouronate. UDP-N-acetyl-D-mannosamine + 2 NAD+ + H2O <=> UDP-N-acetyl-D-mannosaminouronate + 2 NADH + 2 H+ (R03317, EC 1.1.1.336). Catalysed by UDP-N-acetyl-D-mannosaminuronic acid dehydrogenase: ETEC_4069.

[GDP-DDmanHep biosynthesis, sedoheptulose-7P => GDP-DDmanHep (module M01028, partly present)]
Step 1: Sedoheptulose 7-phosphate <=> D-glycero-alpha-D-manno-Heptose 7-phosphate (R09769, EC 5.3.1.28). Catalysed by D-sedoheptulose 7-phosphate isomerase: ETEC_0247.
Step 2: D-glycero-alpha-D-manno-Heptose 7-phosphate => D-glycero-alpha-D-manno-Heptose 1,7-bisphosphate. Reaction R09770. No gene is listed for this step.
Step 3: D-glycero-alpha-D-manno-Heptose 1,7-bisphosphate => D-glycero-alpha-D-manno-Heptose 1-phosphate. D-glycero-alpha-D-manno-Heptose 1,7-bisphosphate + H2O <=> D-glycero-alpha-D-manno-Heptose 1-phosphate + Orthophosphate (R09771, EC 3.1.3.83). Catalysed by D-glycero-D-manno-heptose 1,7-bisphosphate phosphatase: ETEC_0196.
Step 4: D-glycero-alpha-D-manno-Heptose 1-phosphate => GDP-D-glycero-alpha-D-manno-heptose. Reaction R09772. No gene is listed for this step.

[Further reactions]
  1,6-Anhydro-N-acetyl-beta-muramate => N-Acetylmuramic acid 6-phosphate. ATP + 1,6-Anhydro-N-acetyl-beta-muramate + H2O <=> ADP + N-Acetylmuramic acid 6-phosphate (R12755, EC 2.7.1.170). Catalysed by anhydro-N-acetylmuramic acid kinase: ETEC_1675.
  N-Acetyl-D-glucosamine => N-Acetyl-D-glucosamine 6-phosphate. ATP + N-Acetyl-D-glucosamine <=> ADP + N-Acetyl-D-glucosamine 6-phosphate (R01201, EC 2.7.1.59). Catalysed by N-acetylglucosamine kinase: ETEC_1184.
  UDP-glucose <=> UDP-alpha-D-galactose (R00291, EC 5.1.3.2). Catalysed by UDP-glucose 4-epimerase: ETEC_0763.
  D-Glucose 1-phosphate => ADP-glucose. ATP + D-Glucose 1-phosphate <=> Diphosphate + ADP-glucose (R00948, EC 2.7.7.27). Catalysed by glucose-1-phosphate adenylyltransferase: ETEC_3679.
  alpha-D-Glucose 6-phosphate <=> D-Fructose 6-phosphate (R13199, EC 5.3.1.9). Catalysed by glucose-6-phosphate isomerase: ETEC_4280.
  D-Fructose => D-Fructose 6-phosphate. ATP + D-Fructose <=> ADP + D-Fructose 6-phosphate (R00760, EC 2.7.1.4). Catalysed by fructokinase: ETEC_0447.

[Modules complete in this genome]
  CMP-KDO biosynthesis, ribulose-5P => CMP-KDO (M00063)
  ADP-LDmanHep biosynthesis, sedoheptulose-7P => ADP-LDmanHep (M00064)
  UDP-Glc biosynthesis, Glc => UDP-Glc (M00549)
  Und-P-alpha-L-Ara4N biosynthesis, UDP-Glc => UDP-L-Ara4FN => Und-P-alpha-L-Ara4N (M00761)
  UDP-Gal biosynthesis, Gal => UDP-Gal (M00554)
  UDP-GlcNAc biosynthesis, prokaryotes, Fru-6P => UDP-GlcNAc (M00909)
  UDP-MurNAc biosynthesis, Fru-6P => UDP-MurNAc (M00995)
  GDP-L-Fuc biosynthesis, GDP-Man => GDP-L-Fuc (M01016)
  UDP-ManNAcA biosynthesis, UDP-GlcNAc => UDP-ManNAcA (M01014)
  dTDP-D-Fuc4NAc biosynthesis, Glc-1P => dTDP-D-Fuc4NAc (M01025)
  GDP-Man biosynthesis, Fru-6P => GDP-Man (M01000)
